Pathway: Fatty acid metabolism - Escherichia coli K-12 MG1655
KEGG pathway eco01212
Organism: Escherichia coli K-12 MG1655 (Prokaryotes > Bacteria > Enterobacteria > Escherichia)
Class: Pathway map

Fatty acid biosynthesis, elongation (module M00083, complete in this genome):
Step 1: Acetyl-[acyl-carrier protein] + Malonyl-[acyl-carrier protein] => Acetoacetyl-[acp]. Acetyl-[acyl-carrier protein] + Malonyl-[acyl-carrier protein] <=> Acetoacetyl-[acp] + CO2 + Acyl-carrier protein (R04355, EC 2.3.1.179, 2.3.1.41). Catalysed by 3-oxoacyl-[acyl-carrier-protein] synthase I: fabB (b2323); 3-oxoacyl-[acyl-carrier-protein] synthase II: fabF (b1095).
Step 2: Acetoacetyl-[acp] => (3R)-3-Hydroxybutanoyl-[acyl-carrier protein]. (3R)-3-Hydroxybutanoyl-[acyl-carrier protein] + NADP+ <=> Acetoacetyl-[acp] + NADPH + H+ (R04533, EC 1.1.1.100). Catalysed by 3-oxoacyl-[acyl-carrier protein] reductase: fabG (b1093).
Step 3: (3R)-3-Hydroxybutanoyl-[acyl-carrier protein] => But-2-enoyl-[acyl-carrier protein]. (3R)-3-Hydroxybutanoyl-[acyl-carrier protein] <=> But-2-enoyl-[acyl-carrier protein] + H2O (R04428, EC 4.2.1.59). Catalysed by 3-hydroxyacyl-[acyl-carrier protein] dehydratase / trans-2-decenoyl-[acyl-carrier protein] isomerase: fabA (b0954); 3-hydroxyacyl-[acyl-carrier-protein] dehydratase: fabZ (b0180).
Step 4: But-2-enoyl-[acyl-carrier protein] => Butyryl-[acp]. Butyryl-[acp] + NAD+ <=> But-2-enoyl-[acyl-carrier protein] + NADH + H+ (R04429, EC 1.3.1.9). Catalysed by enoyl-[acyl-carrier protein] reductase I: fabI (b1288). Alternatively: Butyryl-[acp] + NADP+ <=> But-2-enoyl-[acyl-carrier protein] + NADPH + H+ (R04430, EC 1.3.1.10). Catalysed by enoyl-[acyl-carrier protein] reductase I: fabI.
Step 5: Butyryl-[acp] + Malonyl-[acyl-carrier protein] => 3-Oxohexanoyl-[acp]. Butyryl-[acp] + Malonyl-[acyl-carrier protein] <=> 3-Oxohexanoyl-[acp] + CO2 + Acyl-carrier protein (R04952, EC 2.3.1.179, 2.3.1.41). Catalysed by 3-oxoacyl-[acyl-carrier-protein] synthase I: fabB; 3-oxoacyl-[acyl-carrier-protein] synthase II: fabF.
Step 6: 3-Oxohexanoyl-[acp] => (3R)-3-Hydroxyhexanoyl-[acyl-carrier protein]. (3R)-3-Hydroxyhexanoyl-[acyl-carrier protein] + NADP+ <=> 3-Oxohexanoyl-[acp] + NADPH + H+ (R04953, EC 1.1.1.100). Catalysed by 3-oxoacyl-[acyl-carrier protein] reductase: fabG.
Step 7: (3R)-3-Hydroxyhexanoyl-[acyl-carrier protein] => trans-Hex-2-enoyl-[acp]. (3R)-3-Hydroxyhexanoyl-[acyl-carrier protein] <=> trans-Hex-2-enoyl-[acp] + H2O (R04954, EC 4.2.1.59). Catalysed by 3-hydroxyacyl-[acyl-carrier protein] dehydratase / trans-2-decenoyl-[acyl-carrier protein] isomerase: fabA; 3-hydroxyacyl-[acyl-carrier-protein] dehydratase: fabZ.
Step 8: trans-Hex-2-enoyl-[acp] => Hexanoyl-[acp]. Hexanoyl-[acp] + NAD+ <=> trans-Hex-2-enoyl-[acp] + NADH + H+ (R04955, EC 1.3.1.9). Catalysed by enoyl-[acyl-carrier protein] reductase I: fabI. Alternatively: Hexanoyl-[acp] + NADP+ <=> trans-Hex-2-enoyl-[acp] + NADPH + H+ (R04956, EC 1.3.1.10). Catalysed by enoyl-[acyl-carrier protein] reductase I: fabI.
Step 9: Hexanoyl-[acp] + Malonyl-[acyl-carrier protein] => 3-Oxooctanoyl-[acp]. Hexanoyl-[acp] + Malonyl-[acyl-carrier protein] <=> 3-Oxooctanoyl-[acp] + CO2 + Acyl-carrier protein (R04957, EC 2.3.1.179, 2.3.1.41). Catalysed by 3-oxoacyl-[acyl-carrier-protein] synthase I: fabB; 3-oxoacyl-[acyl-carrier-protein] synthase II: fabF.
Step 10: 3-Oxooctanoyl-[acp] => (3R)-3-Hydroxyoctanoyl-[acyl-carrier protein]. (3R)-3-Hydroxyoctanoyl-[acyl-carrier protein] + NADP+ <=> 3-Oxooctanoyl-[acp] + NADPH + H+ (R04536, EC 1.1.1.100). Catalysed by 3-oxoacyl-[acyl-carrier protein] reductase: fabG.
Step 11: (3R)-3-Hydroxyoctanoyl-[acyl-carrier protein] => trans-Oct-2-enoyl-[acp]. (3R)-3-Hydroxyoctanoyl-[acyl-carrier protein] <=> trans-Oct-2-enoyl-[acp] + H2O (R04537, EC 4.2.1.59). Catalysed by 3-hydroxyacyl-[acyl-carrier protein] dehydratase / trans-2-decenoyl-[acyl-carrier protein] isomerase: fabA; 3-hydroxyacyl-[acyl-carrier-protein] dehydratase: fabZ.
Step 12: trans-Oct-2-enoyl-[acp] => Octanoyl-[acp]. Octanoyl-[acp] + NAD+ <=> trans-Oct-2-enoyl-[acp] + NADH + H+ (R04958, EC 1.3.1.9). Catalysed by enoyl-[acyl-carrier protein] reductase I: fabI. Alternatively: Octanoyl-[acp] + NADP+ <=> trans-Oct-2-enoyl-[acp] + NADPH + H+ (R04959, EC 1.3.1.10). Catalysed by enoyl-[acyl-carrier protein] reductase I: fabI.
Step 13: Octanoyl-[acp] + Malonyl-[acyl-carrier protein] => 3-Oxodecanoyl-[acp]. Octanoyl-[acp] + Malonyl-[acyl-carrier protein] <=> 3-Oxodecanoyl-[acp] + CO2 + Acyl-carrier protein (R04960, EC 2.3.1.179, 2.3.1.41). Catalysed by 3-oxoacyl-[acyl-carrier-protein] synthase I: fabB; 3-oxoacyl-[acyl-carrier-protein] synthase II: fabF.
Step 14: 3-Oxodecanoyl-[acp] => (3R)-3-Hydroxydecanoyl-[acyl-carrier protein]. (3R)-3-Hydroxydecanoyl-[acyl-carrier protein] + NADP+ <=> 3-Oxodecanoyl-[acp] + NADPH (R04534, EC 1.1.1.100). Catalysed by 3-oxoacyl-[acyl-carrier protein] reductase: fabG.
Step 15: (3R)-3-Hydroxydecanoyl-[acyl-carrier protein] => trans-Dec-2-enoyl-[acp]. (3R)-3-Hydroxydecanoyl-[acyl-carrier protein] <=> trans-Dec-2-enoyl-[acp] + H2O (R04535, EC 4.2.1.59). Catalysed by 3-hydroxyacyl-[acyl-carrier protein] dehydratase / trans-2-decenoyl-[acyl-carrier protein] isomerase: fabA; 3-hydroxyacyl-[acyl-carrier-protein] dehydratase: fabZ.
Step 16: trans-Dec-2-enoyl-[acp] => Decanoyl-[acp]. Decanoyl-[acp] + NAD+ <=> trans-Dec-2-enoyl-[acp] + NADH + H+ (R04961, EC 1.3.1.9). Catalysed by enoyl-[acyl-carrier protein] reductase I: fabI. Alternatively: Decanoyl-[acp] + NADP+ <=> trans-Dec-2-enoyl-[acp] + NADPH + H+ (R04962, EC 1.3.1.10). Catalysed by enoyl-[acyl-carrier protein] reductase I: fabI.
Step 17: Decanoyl-[acp] + Malonyl-[acyl-carrier protein] => 3-Oxododecanoyl-[acp]. Decanoyl-[acp] + Malonyl-[acyl-carrier protein] <=> 3-Oxododecanoyl-[acp] + CO2 + Acyl-carrier protein (R04963, EC 2.3.1.179, 2.3.1.41). Catalysed by 3-oxoacyl-[acyl-carrier-protein] synthase I: fabB; 3-oxoacyl-[acyl-carrier-protein] synthase II: fabF.
Step 18: 3-Oxododecanoyl-[acp] => (3R)-3-Hydroxydodecanoyl-[acyl-carrier protein]. (3R)-3-Hydroxydodecanoyl-[acyl-carrier protein] + NADP+ <=> 3-Oxododecanoyl-[acp] + NADPH + H+ (R04964, EC 1.1.1.100). Catalysed by 3-oxoacyl-[acyl-carrier protein] reductase: fabG.
Step 19: (3R)-3-Hydroxydodecanoyl-[acyl-carrier protein] => trans-Dodec-2-enoyl-[acp]. (3R)-3-Hydroxydodecanoyl-[acyl-carrier protein] <=> trans-Dodec-2-enoyl-[acp] + H2O (R04965, EC 4.2.1.59). Catalysed by 3-hydroxyacyl-[acyl-carrier protein] dehydratase / trans-2-decenoyl-[acyl-carrier protein] isomerase: fabA; 3-hydroxyacyl-[acyl-carrier-protein] dehydratase: fabZ.
Step 20: trans-Dodec-2-enoyl-[acp] => Dodecanoyl-[acyl-carrier protein]. Dodecanoyl-[acyl-carrier protein] + NAD+ <=> trans-Dodec-2-enoyl-[acp] + NADH + H+ (R04724, EC 1.3.1.9). Catalysed by enoyl-[acyl-carrier protein] reductase I: fabI. Alternatively: Dodecanoyl-[acyl-carrier protein] + NADP+ <=> trans-Dodec-2-enoyl-[acp] + NADPH + H+ (R04725, EC 1.3.1.10). Catalysed by enoyl-[acyl-carrier protein] reductase I: fabI.
Step 21: Dodecanoyl-[acyl-carrier protein] + Malonyl-[acyl-carrier protein] => 3-Oxotetradecanoyl-[acp]. Dodecanoyl-[acyl-carrier protein] + Malonyl-[acyl-carrier protein] <=> 3-Oxotetradecanoyl-[acp] + CO2 + Acyl-carrier protein (R04726, EC 2.3.1.179, 2.3.1.41). Catalysed by 3-oxoacyl-[acyl-carrier-protein] synthase I: fabB; 3-oxoacyl-[acyl-carrier-protein] synthase II: fabF.
Step 22: 3-Oxotetradecanoyl-[acp] => (3R)-3-Hydroxytetradecanoyl-[acyl-carrier protein]. (3R)-3-Hydroxytetradecanoyl-[acyl-carrier protein] + NADP+ <=> 3-Oxotetradecanoyl-[acp] + NADPH + H+ (R04566, EC 1.1.1.100). Catalysed by 3-oxoacyl-[acyl-carrier protein] reductase: fabG.
Step 23: (3R)-3-Hydroxytetradecanoyl-[acyl-carrier protein] => trans-Tetradec-2-enoyl-[acp]. (3R)-3-Hydroxytetradecanoyl-[acyl-carrier protein] <=> trans-Tetradec-2-enoyl-[acp] + H2O (R04568, EC 4.2.1.59). Catalysed by 3-hydroxyacyl-[acyl-carrier protein] dehydratase / trans-2-decenoyl-[acyl-carrier protein] isomerase: fabA; 3-hydroxyacyl-[acyl-carrier-protein] dehydratase: fabZ.
Step 24: trans-Tetradec-2-enoyl-[acp] => Tetradecanoyl-[acp]. Tetradecanoyl-[acp] + NAD+ <=> trans-Tetradec-2-enoyl-[acp] + NADH + H+ (R04966, EC 1.3.1.9). Catalysed by enoyl-[acyl-carrier protein] reductase I: fabI. Alternatively: Tetradecanoyl-[acp] + NADP+ <=> trans-Tetradec-2-enoyl-[acp] + NADPH + H+ (R04967, EC 1.3.1.10). Catalysed by enoyl-[acyl-carrier protein] reductase I: fabI.
Step 25: Tetradecanoyl-[acp] + Malonyl-[acyl-carrier protein] => 3-Oxohexadecanoyl-[acp]. Tetradecanoyl-[acp] + Malonyl-[acyl-carrier protein] <=> 3-Oxohexadecanoyl-[acp] + CO2 + Acyl-carrier protein (R04968, EC 2.3.1.179, 2.3.1.41). Catalysed by 3-oxoacyl-[acyl-carrier-protein] synthase I: fabB; 3-oxoacyl-[acyl-carrier-protein] synthase II: fabF.
Step 26: 3-Oxohexadecanoyl-[acp] => (3R)-3-Hydroxypalmitoyl-[acyl-carrier protein]. (3R)-3-Hydroxypalmitoyl-[acyl-carrier protein] + NADP+ <=> 3-Oxohexadecanoyl-[acp] + NADPH + H+ (R04543, EC 1.1.1.100). Catalysed by 3-oxoacyl-[acyl-carrier protein] reductase: fabG.
Step 27: (3R)-3-Hydroxypalmitoyl-[acyl-carrier protein] => trans-Hexadec-2-enoyl-[acp]. (3R)-3-Hydroxypalmitoyl-[acyl-carrier protein] <=> trans-Hexadec-2-enoyl-[acp] + H2O (R04544, EC 4.2.1.59). Catalysed by 3-hydroxyacyl-[acyl-carrier protein] dehydratase / trans-2-decenoyl-[acyl-carrier protein] isomerase: fabA; 3-hydroxyacyl-[acyl-carrier-protein] dehydratase: fabZ.
Step 28: trans-Hexadec-2-enoyl-[acp] => Hexadecanoyl-[acp]. Hexadecanoyl-[acp] + NAD+ <=> trans-Hexadec-2-enoyl-[acp] + NADH + H+ (R04969, EC 1.3.1.9). Catalysed by enoyl-[acyl-carrier protein] reductase I: fabI. Alternatively: Hexadecanoyl-[acp] + NADP+ <=> trans-Hexadec-2-enoyl-[acp] + NADPH + H+ (R04970, EC 1.3.1.10). Catalysed by enoyl-[acyl-carrier protein] reductase I: fabI.

beta-Oxidation (module M00087, complete in this genome):
Step 1: Palmitoyl-CoA => trans-Hexadec-2-enoyl-CoA. Palmitoyl-CoA + FAD <=> trans-Hexadec-2-enoyl-CoA + FADH2 (R01279, EC 1.3.99.-). Catalysed by acyl-CoA dehydrogenase: fadE (b0221).
Step 2: trans-Hexadec-2-enoyl-CoA <=> (S)-3-Hydroxyhexadecanoyl-CoA. (S)-3-Hydroxyhexadecanoyl-CoA <=> trans-Hexadec-2-enoyl-CoA + H2O (R04738, EC 4.2.1.17). Catalysed by enoyl-CoA hydratase: paaF (b1393); 3-hydroxyacyl-CoA dehydrogenase / enoyl-CoA hydratase / 3-hydroxybutyryl-CoA epimerase: fadJ (b2341); 3-hydroxyacyl-CoA dehydrogenase / enoyl-CoA hydratase / 3-hydroxybutyryl-CoA epimerase / enoyl-CoA isomerase: fadB (b3846).
Step 3: (S)-3-Hydroxyhexadecanoyl-CoA <=> 3-Oxopalmitoyl-CoA. (S)-3-Hydroxyhexadecanoyl-CoA + NAD+ <=> 3-Oxopalmitoyl-CoA + NADH + H+ (R04737, EC 1.1.1.35). Catalysed by 3-hydroxyacyl-CoA dehydrogenase / enoyl-CoA hydratase / 3-hydroxybutyryl-CoA epimerase: fadJ; 3-hydroxyacyl-CoA dehydrogenase / enoyl-CoA hydratase / 3-hydroxybutyryl-CoA epimerase / enoyl-CoA isomerase: fadB.
Step 4: 3-Oxopalmitoyl-CoA <=> Tetradecanoyl-CoA + Acetyl-CoA. Tetradecanoyl-CoA + Acetyl-CoA <=> CoA + 3-Oxopalmitoyl-CoA (R03991, EC 2.3.1.16). Catalysed by acetyl-CoA acyltransferase: fadI (b2342), fadA (b3845).
Step 5: Tetradecanoyl-CoA => trans-Tetradec-2-enoyl-CoA. Tetradecanoyl-CoA + FAD <=> trans-Tetradec-2-enoyl-CoA + FADH2 (R03990, EC 1.3.99.-). Catalysed by acyl-CoA dehydrogenase: fadE.
Step 6: trans-Tetradec-2-enoyl-CoA <=> (S)-3-Hydroxytetradecanoyl-CoA. (S)-3-Hydroxytetradecanoyl-CoA <=> trans-Tetradec-2-enoyl-CoA + H2O (R04740, EC 4.2.1.17). Catalysed by enoyl-CoA hydratase: paaF; 3-hydroxyacyl-CoA dehydrogenase / enoyl-CoA hydratase / 3-hydroxybutyryl-CoA epimerase: fadJ; 3-hydroxyacyl-CoA dehydrogenase / enoyl-CoA hydratase / 3-hydroxybutyryl-CoA epimerase / enoyl-CoA isomerase: fadB.
Step 7: (S)-3-Hydroxytetradecanoyl-CoA <=> 3-Oxotetradecanoyl-CoA. (S)-3-Hydroxytetradecanoyl-CoA + NAD+ <=> 3-Oxotetradecanoyl-CoA + NADH (R04739, EC 1.1.1.35). Catalysed by 3-hydroxyacyl-CoA dehydrogenase / enoyl-CoA hydratase / 3-hydroxybutyryl-CoA epimerase: fadJ; 3-hydroxyacyl-CoA dehydrogenase / enoyl-CoA hydratase / 3-hydroxybutyryl-CoA epimerase / enoyl-CoA isomerase: fadB.
Step 8: 3-Oxotetradecanoyl-CoA <=> Lauroyl-CoA + Acetyl-CoA. Lauroyl-CoA + Acetyl-CoA <=> CoA + 3-Oxotetradecanoyl-CoA (R03858, EC 2.3.1.16). Catalysed by acetyl-CoA acyltransferase: fadI, fadA.
Step 9: Lauroyl-CoA => 2-trans-Dodecenoyl-CoA. Lauroyl-CoA + FAD <=> 2-trans-Dodecenoyl-CoA + FADH2 (R03857, EC 1.3.99.-). Catalysed by acyl-CoA dehydrogenase: fadE.
Step 10: 2-trans-Dodecenoyl-CoA <=> (S)-3-Hydroxydodecanoyl-CoA. (S)-3-Hydroxydodecanoyl-CoA <=> 2-trans-Dodecenoyl-CoA + H2O (R04170, EC 4.2.1.17). Catalysed by enoyl-CoA hydratase: paaF; 3-hydroxyacyl-CoA dehydrogenase / enoyl-CoA hydratase / 3-hydroxybutyryl-CoA epimerase: fadJ; 3-hydroxyacyl-CoA dehydrogenase / enoyl-CoA hydratase / 3-hydroxybutyryl-CoA epimerase / enoyl-CoA isomerase: fadB.
Step 11: (S)-3-Hydroxydodecanoyl-CoA <=> 3-Oxododecanoyl-CoA. (S)-3-Hydroxydodecanoyl-CoA + NAD+ <=> 3-Oxododecanoyl-CoA + NADH + H+ (R04741, EC 1.1.1.35). Catalysed by 3-hydroxyacyl-CoA dehydrogenase / enoyl-CoA hydratase / 3-hydroxybutyryl-CoA epimerase: fadJ; 3-hydroxyacyl-CoA dehydrogenase / enoyl-CoA hydratase / 3-hydroxybutyryl-CoA epimerase / enoyl-CoA isomerase: fadB.
Step 12: 3-Oxododecanoyl-CoA <=> Decanoyl-CoA + Acetyl-CoA. Decanoyl-CoA + Acetyl-CoA <=> CoA + 3-Oxododecanoyl-CoA (R04742, EC 2.3.1.16). Catalysed by acetyl-CoA acyltransferase: fadI, fadA.
Step 13: Decanoyl-CoA => trans-Dec-2-enoyl-CoA. Decanoyl-CoA + FAD <=> trans-Dec-2-enoyl-CoA + FADH2 (R04754, EC 1.3.99.-). Catalysed by acyl-CoA dehydrogenase: fadE.
Step 14: trans-Dec-2-enoyl-CoA <=> (S)-Hydroxydecanoyl-CoA. (S)-Hydroxydecanoyl-CoA <=> trans-Dec-2-enoyl-CoA + H2O (R04744, EC 4.2.1.17). Catalysed by enoyl-CoA hydratase: paaF; 3-hydroxyacyl-CoA dehydrogenase / enoyl-CoA hydratase / 3-hydroxybutyryl-CoA epimerase: fadJ; 3-hydroxyacyl-CoA dehydrogenase / enoyl-CoA hydratase / 3-hydroxybutyryl-CoA epimerase / enoyl-CoA isomerase: fadB.
Step 15: (S)-Hydroxydecanoyl-CoA <=> 3-Oxodecanoyl-CoA. Reaction R04743. No gene is listed for this step.
Step 16: 3-Oxodecanoyl-CoA <=> Octanoyl-CoA + Acetyl-CoA. Octanoyl-CoA + Acetyl-CoA <=> CoA + 3-Oxodecanoyl-CoA (R03778, EC 2.3.1.16). Catalysed by acetyl-CoA acyltransferase: fadI, fadA.
Step 17: Octanoyl-CoA => trans-Oct-2-enoyl-CoA. Octanoyl-CoA + FAD <=> trans-Oct-2-enoyl-CoA + FADH2 (R03777, EC 1.3.99.-). Catalysed by acyl-CoA dehydrogenase: fadE.
Step 18: trans-Oct-2-enoyl-CoA <=> (S)-3-Hydroxyoctanoyl-CoA. (S)-3-Hydroxyoctanoyl-CoA <=> trans-Oct-2-enoyl-CoA + H2O (R04746, EC 4.2.1.17). Catalysed by enoyl-CoA hydratase: paaF; 3-hydroxyacyl-CoA dehydrogenase / enoyl-CoA hydratase / 3-hydroxybutyryl-CoA epimerase: fadJ; 3-hydroxyacyl-CoA dehydrogenase / enoyl-CoA hydratase / 3-hydroxybutyryl-CoA epimerase / enoyl-CoA isomerase: fadB.
Step 19: (S)-3-Hydroxyoctanoyl-CoA <=> 3-Oxooctanoyl-CoA. (S)-3-Hydroxyoctanoyl-CoA + NAD+ <=> 3-Oxooctanoyl-CoA + NADH + H+ (R04745, EC 1.1.1.35). Catalysed by 3-hydroxyacyl-CoA dehydrogenase / enoyl-CoA hydratase / 3-hydroxybutyryl-CoA epimerase: fadJ; 3-hydroxyacyl-CoA dehydrogenase / enoyl-CoA hydratase / 3-hydroxybutyryl-CoA epimerase / enoyl-CoA isomerase: fadB.
Step 20: 3-Oxooctanoyl-CoA <=> Hexanoyl-CoA + Acetyl-CoA. Hexanoyl-CoA + Acetyl-CoA <=> CoA + 3-Oxooctanoyl-CoA (R04747, EC 2.3.1.16). Catalysed by acetyl-CoA acyltransferase: fadI, fadA.
Step 21: Hexanoyl-CoA => trans-Hex-2-enoyl-CoA. Hexanoyl-CoA + FAD <=> trans-Hex-2-enoyl-CoA + FADH2 (R04751, EC 1.3.99.-). Catalysed by acyl-CoA dehydrogenase: fadE.
Step 22: trans-Hex-2-enoyl-CoA <=> (S)-Hydroxyhexanoyl-CoA. (S)-Hydroxyhexanoyl-CoA <=> trans-Hex-2-enoyl-CoA + H2O (R04749, EC 4.2.1.17). Catalysed by enoyl-CoA hydratase: paaF; 3-hydroxyacyl-CoA dehydrogenase / enoyl-CoA hydratase / 3-hydroxybutyryl-CoA epimerase: fadJ; 3-hydroxyacyl-CoA dehydrogenase / enoyl-CoA hydratase / 3-hydroxybutyryl-CoA epimerase / enoyl-CoA isomerase: fadB.
Step 23: (S)-Hydroxyhexanoyl-CoA <=> 3-Oxohexanoyl-CoA. (S)-Hydroxyhexanoyl-CoA + NAD+ <=> 3-Oxohexanoyl-CoA + NADH + H+ (R04748, EC 1.1.1.35). Catalysed by 3-hydroxyacyl-CoA dehydrogenase / enoyl-CoA hydratase / 3-hydroxybutyryl-CoA epimerase: fadJ; 3-hydroxyacyl-CoA dehydrogenase / enoyl-CoA hydratase / 3-hydroxybutyryl-CoA epimerase / enoyl-CoA isomerase: fadB.
Step 24: 3-Oxohexanoyl-CoA <=> Butanoyl-CoA + Acetyl-CoA. Acetyl-CoA + Butanoyl-CoA <=> CoA + 3-Oxohexanoyl-CoA (R01177, EC 2.3.1.16, 2.3.1.9). Catalysed by acetyl-CoA C-acetyltransferase: atoB (b2224), yqeF (b2844); acetyl-CoA acyltransferase: fadI, fadA.
Step 25: Butanoyl-CoA <=> Crotonoyl-CoA. Butanoyl-CoA + FAD <=> FADH2 + Crotonoyl-CoA (R01175, EC 1.3.99.-). Catalysed by acyl-CoA dehydrogenase: fadE.
Step 26: Crotonoyl-CoA <=> (S)-3-Hydroxybutanoyl-CoA. (S)-3-Hydroxybutanoyl-CoA <=> Crotonoyl-CoA + H2O (R03026, EC 4.2.1.17). Catalysed by enoyl-CoA hydratase: paaF; 3-hydroxyacyl-CoA dehydrogenase / enoyl-CoA hydratase / 3-hydroxybutyryl-CoA epimerase: fadJ; 3-hydroxyacyl-CoA dehydrogenase / enoyl-CoA hydratase / 3-hydroxybutyryl-CoA epimerase / enoyl-CoA isomerase: fadB.
Step 27: (S)-3-Hydroxybutanoyl-CoA <=> Acetoacetyl-CoA. (S)-3-Hydroxybutanoyl-CoA + NAD+ <=> Acetoacetyl-CoA + NADH + H+ (R01975, EC 1.1.1.35). Catalysed by 3-hydroxyacyl-CoA dehydrogenase / enoyl-CoA hydratase / 3-hydroxybutyryl-CoA epimerase: fadJ; 3-hydroxyacyl-CoA dehydrogenase / enoyl-CoA hydratase / 3-hydroxybutyryl-CoA epimerase / enoyl-CoA isomerase: fadB.
Step 28: Acetoacetyl-CoA <=> Acetyl-CoA. 2 Acetyl-CoA <=> CoA + Acetoacetyl-CoA (R00238, EC 2.3.1.16, 2.3.1.9). Catalysed by acetyl-CoA C-acetyltransferase: atoB, yqeF; acetyl-CoA acyltransferase: fadI, fadA.

Fatty acid biosynthesis, initiation (module M00082, complete in this genome):
Step 1: Acetyl-CoA => Malonyl-CoA. ATP + Acetyl-CoA + HCO3- <=> ADP + Orthophosphate + Malonyl-CoA (R00742, EC 6.4.1.2). Catalysed by acetyl-CoA carboxylase, biotin carboxylase subunit: accC (b3256); acetyl-CoA carboxylase carboxyl transferase subunit alpha: accA (b0185); acetyl-CoA carboxylase carboxyl transferase subunit beta: accD (b2316); acetyl-CoA carboxylase biotin carboxyl carrier protein: accB (b3255).
Step 2: Malonyl-CoA => Malonyl-[acyl-carrier protein]. Malonyl-CoA + Acyl-carrier protein <=> CoA + Malonyl-[acyl-carrier protein] (R01626, EC 2.3.1.39). Catalysed by [acyl-carrier-protein] S-malonyltransferase: fabD (b1092).
Step 3: From the substrate of step 1: Acetyl-CoA => Acetyl-[acyl-carrier protein]. Reaction R01624. No gene is listed for this step.
Step 4: Acetyl-[acyl-carrier protein] + Malonyl-[acyl-carrier protein] => Acetoacetyl-[acp]. Reaction R04355 (fabB, fabF), as in step 1 of module M00083.
* Alternative to steps 3-4: Acetyl-CoA + Malonyl-[acyl-carrier protein] => Acetoacetyl-[acp]. Acetyl-CoA + Malonyl-[acyl-carrier protein] <=> Acetoacetyl-[acp] + CoA + CO2 (R10707, EC 2.3.1.180). Catalysed by 3-oxoacyl-[acyl-carrier-protein] synthase III: fabH (b1091).

Further reactions:
* Hexadecanoic acid => Palmitoyl-CoA. ATP + Hexadecanoic acid + CoA <=> AMP + Palmitoyl-CoA + Diphosphate (R01280, EC 6.2.1.3). Catalysed by long-chain-fatty-acid---CoA ligase: fadD (b1805).
* Hexadecanoyl-[acp] => 3-Oxostearoyl-[acp]. Hexadecanoyl-[acp] + Malonyl-[acyl-carrier protein] <=> 3-Oxostearoyl-[acp] + Acyl-carrier protein + CO2 (R07762, EC 2.3.1.179, 2.3.1.41). Catalysed by 3-oxoacyl-[acyl-carrier-protein] synthase I: fabB; 3-oxoacyl-[acyl-carrier-protein] synthase II: fabF.
* 3-Oxostearoyl-[acp] => (3R)-3-Hydroxyoctadecanoyl-[acyl-carrier protein]. 3-Oxostearoyl-[acp] + NADPH + H+ <=> (3R)-3-Hydroxyoctadecanoyl-[acyl-carrier protein] + NADP+ (R07763, EC 1.1.1.100). Catalysed by 3-oxoacyl-[acyl-carrier protein] reductase: fabG.
* (3R)-3-Hydroxyoctadecanoyl-[acyl-carrier protein] => (2E)-Octadecenoyl-[acp]. (3R)-3-Hydroxyoctadecanoyl-[acyl-carrier protein] <=> (2E)-Octadecenoyl-[acp] + H2O (R07764, EC 2.3.1.-, 4.2.1.-). Catalysed by 3-hydroxyacyl-[acyl-carrier-protein] dehydratase: fabZ.
* (2E)-Octadecenoyl-[acp] => Octadecanoyl-[acyl-carrier protein]. (2E)-Octadecenoyl-[acp] + NADH + H+ <=> Octadecanoyl-[acyl-carrier protein] + NAD+ (R07765, EC 1.3.1.9). Catalysed by enoyl-[acyl-carrier protein] reductase I: fabI.

Modules complete in this genome:
* beta-Oxidation, acyl-CoA synthesis (M00086)
* Fatty acid biosynthesis, initiation (M00082)
* Fatty acid biosynthesis, elongation (M00083)
* beta-Oxidation (M00087)

Related pathways:
* Citrate cycle (TCA cycle)
